# Fatty acid metabolism - Pyruvatibacter mobilis
KEGG pathway pmob01212
Organism: Pyruvatibacter mobilis (Prokaryotes > Bacteria > Alphaproteobacteria > Pyruvatibacter)
Derived from the reference map by orthology, which does not show that the pathway is active here.
Class: Pathway map

[Fatty acid biosynthesis, elongation (module M00083, complete in this genome)]
(1) Acetyl-[acyl-carrier protein] + Malonyl-[acyl-carrier protein] => Acetoacetyl-[acp]. Acetyl-[acyl-carrier protein] + Malonyl-[acyl-carrier protein] <=> Acetoacetyl-[acp] + CO2 + Acyl-carrier protein (R04355, EC 2.3.1.179, 2.3.1.41). Catalysed by 3-oxoacyl-[acyl-carrier-protein] synthase I: fabB (HG718_13070); 3-oxoacyl-[acyl-carrier-protein] synthase II: fabF (HG718_08260).
(2) Acetoacetyl-[acp] => (3R)-3-Hydroxybutanoyl-[acyl-carrier protein]. (3R)-3-Hydroxybutanoyl-[acyl-carrier protein] + NADP+ <=> Acetoacetyl-[acp] + NADPH + H+ (R04533, EC 1.1.1.100). Catalysed by 3-oxoacyl-[acyl-carrier protein] reductase: HG718_04335, fabG (HG718_08270), HG718_08995, HG718_10890, HG718_12205.
(3) (3R)-3-Hydroxybutanoyl-[acyl-carrier protein] => But-2-enoyl-[acyl-carrier protein]. (3R)-3-Hydroxybutanoyl-[acyl-carrier protein] <=> But-2-enoyl-[acyl-carrier protein] + H2O (R04428, EC 4.2.1.59). Catalysed by 3-hydroxyacyl-[acyl-carrier protein] dehydratase / trans-2-decenoyl-[acyl-carrier protein] isomerase: fabA (HG718_13065); 3-hydroxyacyl-[acyl-carrier-protein] dehydratase: fabZ (HG718_07545).
(4) But-2-enoyl-[acyl-carrier protein] => Butyryl-[acp]. Butyryl-[acp] + NAD+ <=> But-2-enoyl-[acyl-carrier protein] + NADH + H+ (R04429, EC 1.3.1.9). Catalysed by enoyl-[acyl-carrier protein] reductase I: fabI (HG718_09715), fabI (HG718_13075); enoyl-[acyl-carrier protein] reductase II: HG718_10615. Alternatively: Butyryl-[acp] + NADP+ <=> But-2-enoyl-[acyl-carrier protein] + NADPH + H+ (R04430, EC 1.3.1.10). Catalysed by enoyl-[acyl-carrier protein] reductase I: fabI.
(5) Butyryl-[acp] + Malonyl-[acyl-carrier protein] => 3-Oxohexanoyl-[acp]. Butyryl-[acp] + Malonyl-[acyl-carrier protein] <=> 3-Oxohexanoyl-[acp] + CO2 + Acyl-carrier protein (R04952, EC 2.3.1.179, 2.3.1.41). Catalysed by 3-oxoacyl-[acyl-carrier-protein] synthase I: fabB; 3-oxoacyl-[acyl-carrier-protein] synthase II: fabF.
(6) 3-Oxohexanoyl-[acp] => (3R)-3-Hydroxyhexanoyl-[acyl-carrier protein]. (3R)-3-Hydroxyhexanoyl-[acyl-carrier protein] + NADP+ <=> 3-Oxohexanoyl-[acp] + NADPH + H+ (R04953, EC 1.1.1.100). Catalysed by 3-oxoacyl-[acyl-carrier protein] reductase: HG718_04335, fabG, HG718_08995, HG718_10890, HG718_12205.
(7) (3R)-3-Hydroxyhexanoyl-[acyl-carrier protein] => trans-Hex-2-enoyl-[acp]. (3R)-3-Hydroxyhexanoyl-[acyl-carrier protein] <=> trans-Hex-2-enoyl-[acp] + H2O (R04954, EC 4.2.1.59). Catalysed by 3-hydroxyacyl-[acyl-carrier protein] dehydratase / trans-2-decenoyl-[acyl-carrier protein] isomerase: fabA; 3-hydroxyacyl-[acyl-carrier-protein] dehydratase: fabZ.
(8) trans-Hex-2-enoyl-[acp] => Hexanoyl-[acp]. Hexanoyl-[acp] + NAD+ <=> trans-Hex-2-enoyl-[acp] + NADH + H+ (R04955, EC 1.3.1.9). Catalysed by enoyl-[acyl-carrier protein] reductase I: fabI; enoyl-[acyl-carrier protein] reductase II: HG718_10615. Alternatively: Hexanoyl-[acp] + NADP+ <=> trans-Hex-2-enoyl-[acp] + NADPH + H+ (R04956, EC 1.3.1.10). Catalysed by enoyl-[acyl-carrier protein] reductase I: fabI.
(9) Hexanoyl-[acp] + Malonyl-[acyl-carrier protein] => 3-Oxooctanoyl-[acp]. Hexanoyl-[acp] + Malonyl-[acyl-carrier protein] <=> 3-Oxooctanoyl-[acp] + CO2 + Acyl-carrier protein (R04957, EC 2.3.1.179, 2.3.1.41). Catalysed by 3-oxoacyl-[acyl-carrier-protein] synthase I: fabB; 3-oxoacyl-[acyl-carrier-protein] synthase II: fabF.
(10) 3-Oxooctanoyl-[acp] => (3R)-3-Hydroxyoctanoyl-[acyl-carrier protein]. (3R)-3-Hydroxyoctanoyl-[acyl-carrier protein] + NADP+ <=> 3-Oxooctanoyl-[acp] + NADPH + H+ (R04536, EC 1.1.1.100). Catalysed by 3-oxoacyl-[acyl-carrier protein] reductase: HG718_04335, fabG, HG718_08995, HG718_10890, HG718_12205.
(11) (3R)-3-Hydroxyoctanoyl-[acyl-carrier protein] => trans-Oct-2-enoyl-[acp]. (3R)-3-Hydroxyoctanoyl-[acyl-carrier protein] <=> trans-Oct-2-enoyl-[acp] + H2O (R04537, EC 4.2.1.59). Catalysed by 3-hydroxyacyl-[acyl-carrier protein] dehydratase / trans-2-decenoyl-[acyl-carrier protein] isomerase: fabA; 3-hydroxyacyl-[acyl-carrier-protein] dehydratase: fabZ.
(12) trans-Oct-2-enoyl-[acp] => Octanoyl-[acp]. Octanoyl-[acp] + NAD+ <=> trans-Oct-2-enoyl-[acp] + NADH + H+ (R04958, EC 1.3.1.9). Catalysed by enoyl-[acyl-carrier protein] reductase I: fabI; enoyl-[acyl-carrier protein] reductase II: HG718_10615. Alternatively: Octanoyl-[acp] + NADP+ <=> trans-Oct-2-enoyl-[acp] + NADPH + H+ (R04959, EC 1.3.1.10). Catalysed by enoyl-[acyl-carrier protein] reductase I: fabI.
(13) Octanoyl-[acp] + Malonyl-[acyl-carrier protein] => 3-Oxodecanoyl-[acp]. Octanoyl-[acp] + Malonyl-[acyl-carrier protein] <=> 3-Oxodecanoyl-[acp] + CO2 + Acyl-carrier protein (R04960, EC 2.3.1.179, 2.3.1.41). Catalysed by 3-oxoacyl-[acyl-carrier-protein] synthase I: fabB; 3-oxoacyl-[acyl-carrier-protein] synthase II: fabF.
(14) 3-Oxodecanoyl-[acp] => (3R)-3-Hydroxydecanoyl-[acyl-carrier protein]. (3R)-3-Hydroxydecanoyl-[acyl-carrier protein] + NADP+ <=> 3-Oxodecanoyl-[acp] + NADPH (R04534, EC 1.1.1.100). Catalysed by 3-oxoacyl-[acyl-carrier protein] reductase: HG718_04335, fabG, HG718_08995, HG718_10890, HG718_12205.
(15) (3R)-3-Hydroxydecanoyl-[acyl-carrier protein] => trans-Dec-2-enoyl-[acp]. (3R)-3-Hydroxydecanoyl-[acyl-carrier protein] <=> trans-Dec-2-enoyl-[acp] + H2O (R04535, EC 4.2.1.59). Catalysed by 3-hydroxyacyl-[acyl-carrier protein] dehydratase / trans-2-decenoyl-[acyl-carrier protein] isomerase: fabA; 3-hydroxyacyl-[acyl-carrier-protein] dehydratase: fabZ.
(16) trans-Dec-2-enoyl-[acp] => Decanoyl-[acp]. Decanoyl-[acp] + NAD+ <=> trans-Dec-2-enoyl-[acp] + NADH + H+ (R04961, EC 1.3.1.9). Catalysed by enoyl-[acyl-carrier protein] reductase I: fabI; enoyl-[acyl-carrier protein] reductase II: HG718_10615. Alternatively: Decanoyl-[acp] + NADP+ <=> trans-Dec-2-enoyl-[acp] + NADPH + H+ (R04962, EC 1.3.1.10). Catalysed by enoyl-[acyl-carrier protein] reductase I: fabI.
(17) Decanoyl-[acp] + Malonyl-[acyl-carrier protein] => 3-Oxododecanoyl-[acp]. Decanoyl-[acp] + Malonyl-[acyl-carrier protein] <=> 3-Oxododecanoyl-[acp] + CO2 + Acyl-carrier protein (R04963, EC 2.3.1.179, 2.3.1.41). Catalysed by 3-oxoacyl-[acyl-carrier-protein] synthase I: fabB; 3-oxoacyl-[acyl-carrier-protein] synthase II: fabF.
(18) 3-Oxododecanoyl-[acp] => (3R)-3-Hydroxydodecanoyl-[acyl-carrier protein]. (3R)-3-Hydroxydodecanoyl-[acyl-carrier protein] + NADP+ <=> 3-Oxododecanoyl-[acp] + NADPH + H+ (R04964, EC 1.1.1.100). Catalysed by 3-oxoacyl-[acyl-carrier protein] reductase: HG718_04335, fabG, HG718_08995, HG718_10890, HG718_12205.
(19) (3R)-3-Hydroxydodecanoyl-[acyl-carrier protein] => trans-Dodec-2-enoyl-[acp]. (3R)-3-Hydroxydodecanoyl-[acyl-carrier protein] <=> trans-Dodec-2-enoyl-[acp] + H2O (R04965, EC 4.2.1.59). Catalysed by 3-hydroxyacyl-[acyl-carrier protein] dehydratase / trans-2-decenoyl-[acyl-carrier protein] isomerase: fabA; 3-hydroxyacyl-[acyl-carrier-protein] dehydratase: fabZ.
(20) trans-Dodec-2-enoyl-[acp] => Dodecanoyl-[acyl-carrier protein]. Dodecanoyl-[acyl-carrier protein] + NAD+ <=> trans-Dodec-2-enoyl-[acp] + NADH + H+ (R04724, EC 1.3.1.9). Catalysed by enoyl-[acyl-carrier protein] reductase I: fabI; enoyl-[acyl-carrier protein] reductase II: HG718_10615. Alternatively: Dodecanoyl-[acyl-carrier protein] + NADP+ <=> trans-Dodec-2-enoyl-[acp] + NADPH + H+ (R04725, EC 1.3.1.10). Catalysed by enoyl-[acyl-carrier protein] reductase I: fabI.
(21) Dodecanoyl-[acyl-carrier protein] + Malonyl-[acyl-carrier protein] => 3-Oxotetradecanoyl-[acp]. Dodecanoyl-[acyl-carrier protein] + Malonyl-[acyl-carrier protein] <=> 3-Oxotetradecanoyl-[acp] + CO2 + Acyl-carrier protein (R04726, EC 2.3.1.179, 2.3.1.41). Catalysed by 3-oxoacyl-[acyl-carrier-protein] synthase I: fabB; 3-oxoacyl-[acyl-carrier-protein] synthase II: fabF.
(22) 3-Oxotetradecanoyl-[acp] => (3R)-3-Hydroxytetradecanoyl-[acyl-carrier protein]. (3R)-3-Hydroxytetradecanoyl-[acyl-carrier protein] + NADP+ <=> 3-Oxotetradecanoyl-[acp] + NADPH + H+ (R04566, EC 1.1.1.100). Catalysed by 3-oxoacyl-[acyl-carrier protein] reductase: HG718_04335, fabG, HG718_08995, HG718_10890, HG718_12205.
(23) (3R)-3-Hydroxytetradecanoyl-[acyl-carrier protein] => trans-Tetradec-2-enoyl-[acp]. (3R)-3-Hydroxytetradecanoyl-[acyl-carrier protein] <=> trans-Tetradec-2-enoyl-[acp] + H2O (R04568, EC 4.2.1.59). Catalysed by 3-hydroxyacyl-[acyl-carrier protein] dehydratase / trans-2-decenoyl-[acyl-carrier protein] isomerase: fabA; 3-hydroxyacyl-[acyl-carrier-protein] dehydratase: fabZ.
(24) trans-Tetradec-2-enoyl-[acp] => Tetradecanoyl-[acp]. Tetradecanoyl-[acp] + NAD+ <=> trans-Tetradec-2-enoyl-[acp] + NADH + H+ (R04966, EC 1.3.1.9). Catalysed by enoyl-[acyl-carrier protein] reductase I: fabI; enoyl-[acyl-carrier protein] reductase II: HG718_10615. Alternatively: Tetradecanoyl-[acp] + NADP+ <=> trans-Tetradec-2-enoyl-[acp] + NADPH + H+ (R04967, EC 1.3.1.10). Catalysed by enoyl-[acyl-carrier protein] reductase I: fabI.
(25) Tetradecanoyl-[acp] + Malonyl-[acyl-carrier protein] => 3-Oxohexadecanoyl-[acp]. Tetradecanoyl-[acp] + Malonyl-[acyl-carrier protein] <=> 3-Oxohexadecanoyl-[acp] + CO2 + Acyl-carrier protein (R04968, EC 2.3.1.179, 2.3.1.41). Catalysed by 3-oxoacyl-[acyl-carrier-protein] synthase I: fabB; 3-oxoacyl-[acyl-carrier-protein] synthase II: fabF.
(26) 3-Oxohexadecanoyl-[acp] => (3R)-3-Hydroxypalmitoyl-[acyl-carrier protein]. (3R)-3-Hydroxypalmitoyl-[acyl-carrier protein] + NADP+ <=> 3-Oxohexadecanoyl-[acp] + NADPH + H+ (R04543, EC 1.1.1.100). Catalysed by 3-oxoacyl-[acyl-carrier protein] reductase: HG718_04335, fabG, HG718_08995, HG718_10890, HG718_12205.
(27) (3R)-3-Hydroxypalmitoyl-[acyl-carrier protein] => trans-Hexadec-2-enoyl-[acp]. (3R)-3-Hydroxypalmitoyl-[acyl-carrier protein] <=> trans-Hexadec-2-enoyl-[acp] + H2O (R04544, EC 4.2.1.59). Catalysed by 3-hydroxyacyl-[acyl-carrier protein] dehydratase / trans-2-decenoyl-[acyl-carrier protein] isomerase: fabA; 3-hydroxyacyl-[acyl-carrier-protein] dehydratase: fabZ.
(28) trans-Hexadec-2-enoyl-[acp] => Hexadecanoyl-[acp]. Hexadecanoyl-[acp] + NAD+ <=> trans-Hexadec-2-enoyl-[acp] + NADH + H+ (R04969, EC 1.3.1.9). Catalysed by enoyl-[acyl-carrier protein] reductase I: fabI; enoyl-[acyl-carrier protein] reductase II: HG718_10615. Alternatively: Hexadecanoyl-[acp] + NADP+ <=> trans-Hexadec-2-enoyl-[acp] + NADPH + H+ (R04970, EC 1.3.1.10). Catalysed by enoyl-[acyl-carrier protein] reductase I: fabI.

[beta-Oxidation (module M00087, complete in this genome)]
(1) Palmitoyl-CoA => trans-Hexadec-2-enoyl-CoA. Palmitoyl-CoA + FAD <=> trans-Hexadec-2-enoyl-CoA + FADH2 (R01279, EC 1.3.8.7, 1.3.8.8). Catalysed by acyl-CoA dehydrogenase: HG718_00880, HG718_04710, HG718_07185, HG718_08985, HG718_10405, HG718_10865, HG718_11160, HG718_11595; long-chain-acyl-CoA dehydrogenase: HG718_11265.
(2) trans-Hexadec-2-enoyl-CoA <=> (S)-3-Hydroxyhexadecanoyl-CoA. (S)-3-Hydroxyhexadecanoyl-CoA <=> trans-Hexadec-2-enoyl-CoA + H2O (R04738, EC 4.2.1.17). Catalysed by enoyl-CoA hydratase: HG718_12975; 3-hydroxyacyl-CoA dehydrogenase / enoyl-CoA hydratase / 3-hydroxybutyryl-CoA epimerase: HG718_11255.
(3) (S)-3-Hydroxyhexadecanoyl-CoA <=> 3-Oxopalmitoyl-CoA. (S)-3-Hydroxyhexadecanoyl-CoA + NAD+ <=> 3-Oxopalmitoyl-CoA + NADH + H+ (R04737, EC 1.1.1.35). Catalysed by 3-hydroxyacyl-CoA dehydrogenase / enoyl-CoA hydratase / 3-hydroxybutyryl-CoA epimerase: HG718_11255; 3-hydroxyacyl-CoA dehydrogenase: HG718_01385.
(4) 3-Oxopalmitoyl-CoA <=> Tetradecanoyl-CoA + Acetyl-CoA. Reaction R03991. No gene is listed for this step.
(5) Tetradecanoyl-CoA => trans-Tetradec-2-enoyl-CoA. Tetradecanoyl-CoA + FAD <=> trans-Tetradec-2-enoyl-CoA + FADH2 (R03990, EC 1.3.8.7, 1.3.8.8). Catalysed by acyl-CoA dehydrogenase: HG718_00880, HG718_04710, HG718_07185, HG718_08985, HG718_10405, HG718_10865, HG718_11160, HG718_11595; long-chain-acyl-CoA dehydrogenase: HG718_11265.
(6) trans-Tetradec-2-enoyl-CoA <=> (S)-3-Hydroxytetradecanoyl-CoA. (S)-3-Hydroxytetradecanoyl-CoA <=> trans-Tetradec-2-enoyl-CoA + H2O (R04740, EC 4.2.1.17). Catalysed by enoyl-CoA hydratase: HG718_12975; 3-hydroxyacyl-CoA dehydrogenase / enoyl-CoA hydratase / 3-hydroxybutyryl-CoA epimerase: HG718_11255.
(7) (S)-3-Hydroxytetradecanoyl-CoA <=> 3-Oxotetradecanoyl-CoA. (S)-3-Hydroxytetradecanoyl-CoA + NAD+ <=> 3-Oxotetradecanoyl-CoA + NADH (R04739, EC 1.1.1.35). Catalysed by 3-hydroxyacyl-CoA dehydrogenase / enoyl-CoA hydratase / 3-hydroxybutyryl-CoA epimerase: HG718_11255; 3-hydroxyacyl-CoA dehydrogenase: HG718_01385.
(8) 3-Oxotetradecanoyl-CoA <=> Lauroyl-CoA + Acetyl-CoA. Reaction R03858. No gene is listed for this step.
(9) Lauroyl-CoA => 2-trans-Dodecenoyl-CoA. Lauroyl-CoA + FAD <=> 2-trans-Dodecenoyl-CoA + FADH2 (R03857, EC 1.3.8.7, 1.3.8.8). Catalysed by acyl-CoA dehydrogenase: HG718_00880, HG718_04710, HG718_07185, HG718_08985, HG718_10405, HG718_10865, HG718_11160, HG718_11595; long-chain-acyl-CoA dehydrogenase: HG718_11265.
(10) 2-trans-Dodecenoyl-CoA <=> (S)-3-Hydroxydodecanoyl-CoA. (S)-3-Hydroxydodecanoyl-CoA <=> 2-trans-Dodecenoyl-CoA + H2O (R04170, EC 4.2.1.17). Catalysed by enoyl-CoA hydratase: HG718_12975; 3-hydroxyacyl-CoA dehydrogenase / enoyl-CoA hydratase / 3-hydroxybutyryl-CoA epimerase: HG718_11255.
(11) (S)-3-Hydroxydodecanoyl-CoA <=> 3-Oxododecanoyl-CoA. (S)-3-Hydroxydodecanoyl-CoA + NAD+ <=> 3-Oxododecanoyl-CoA + NADH + H+ (R04741, EC 1.1.1.35). Catalysed by 3-hydroxyacyl-CoA dehydrogenase / enoyl-CoA hydratase / 3-hydroxybutyryl-CoA epimerase: HG718_11255; 3-hydroxyacyl-CoA dehydrogenase: HG718_01385.
(12) 3-Oxododecanoyl-CoA <=> Decanoyl-CoA + Acetyl-CoA. Reaction R04742. No gene is listed for this step.
(13) Decanoyl-CoA => trans-Dec-2-enoyl-CoA. Decanoyl-CoA + FAD <=> trans-Dec-2-enoyl-CoA + FADH2 (R04754, EC 1.3.8.7, 1.3.8.8). Catalysed by acyl-CoA dehydrogenase: HG718_00880, HG718_04710, HG718_07185, HG718_08985, HG718_10405, HG718_10865, HG718_11160, HG718_11595; long-chain-acyl-CoA dehydrogenase: HG718_11265.
(14) trans-Dec-2-enoyl-CoA <=> (S)-Hydroxydecanoyl-CoA. (S)-Hydroxydecanoyl-CoA <=> trans-Dec-2-enoyl-CoA + H2O (R04744, EC 4.2.1.17). Catalysed by enoyl-CoA hydratase: HG718_12975; 3-hydroxyacyl-CoA dehydrogenase / enoyl-CoA hydratase / 3-hydroxybutyryl-CoA epimerase: HG718_11255.
(15) (S)-Hydroxydecanoyl-CoA <=> 3-Oxodecanoyl-CoA. (S)-Hydroxydecanoyl-CoA + NAD+ <=> 3-Oxodecanoyl-CoA + NADH + H+ (R04743, EC 1.1.1.35). Catalysed by 3-hydroxyacyl-CoA dehydrogenase: HG718_01385.
(16) 3-Oxodecanoyl-CoA <=> Octanoyl-CoA + Acetyl-CoA. Reaction R03778. No gene is listed for this step.
(17) Octanoyl-CoA => trans-Oct-2-enoyl-CoA. Octanoyl-CoA + FAD <=> trans-Oct-2-enoyl-CoA + FADH2 (R03777, EC 1.3.8.7, 1.3.8.8). Catalysed by acyl-CoA dehydrogenase: HG718_00880, HG718_04710, HG718_07185, HG718_08985, HG718_10405, HG718_10865, HG718_11160, HG718_11595; long-chain-acyl-CoA dehydrogenase: HG718_11265.
(18) trans-Oct-2-enoyl-CoA <=> (S)-3-Hydroxyoctanoyl-CoA. (S)-3-Hydroxyoctanoyl-CoA <=> trans-Oct-2-enoyl-CoA + H2O (R04746, EC 4.2.1.17). Catalysed by enoyl-CoA hydratase: HG718_12975; 3-hydroxyacyl-CoA dehydrogenase / enoyl-CoA hydratase / 3-hydroxybutyryl-CoA epimerase: HG718_11255.
(19) (S)-3-Hydroxyoctanoyl-CoA <=> 3-Oxooctanoyl-CoA. (S)-3-Hydroxyoctanoyl-CoA + NAD+ <=> 3-Oxooctanoyl-CoA + NADH + H+ (R04745, EC 1.1.1.35). Catalysed by 3-hydroxyacyl-CoA dehydrogenase / enoyl-CoA hydratase / 3-hydroxybutyryl-CoA epimerase: HG718_11255; 3-hydroxyacyl-CoA dehydrogenase: HG718_01385.
(20) 3-Oxooctanoyl-CoA <=> Hexanoyl-CoA + Acetyl-CoA. Reaction R04747. No gene is listed for this step.
(21) Hexanoyl-CoA => trans-Hex-2-enoyl-CoA. Hexanoyl-CoA + FAD <=> trans-Hex-2-enoyl-CoA + FADH2 (R04751, EC 1.3.8.1, 1.3.8.7, 1.3.8.8). Catalysed by butyryl-CoA dehydrogenase: HG718_15385; acyl-CoA dehydrogenase: HG718_00880, HG718_04710, HG718_07185, HG718_08985, HG718_10405, HG718_10865, HG718_11160, HG718_11595; long-chain-acyl-CoA dehydrogenase: HG718_11265.
(22) trans-Hex-2-enoyl-CoA <=> (S)-Hydroxyhexanoyl-CoA. (S)-Hydroxyhexanoyl-CoA <=> trans-Hex-2-enoyl-CoA + H2O (R04749, EC 4.2.1.17). Catalysed by enoyl-CoA hydratase: HG718_12975; 3-hydroxyacyl-CoA dehydrogenase / enoyl-CoA hydratase / 3-hydroxybutyryl-CoA epimerase: HG718_11255.
(23) (S)-Hydroxyhexanoyl-CoA <=> 3-Oxohexanoyl-CoA. (S)-Hydroxyhexanoyl-CoA + NAD+ <=> 3-Oxohexanoyl-CoA + NADH + H+ (R04748, EC 1.1.1.35). Catalysed by 3-hydroxyacyl-CoA dehydrogenase / enoyl-CoA hydratase / 3-hydroxybutyryl-CoA epimerase: HG718_11255; 3-hydroxyacyl-CoA dehydrogenase: HG718_01385.
(24) 3-Oxohexanoyl-CoA <=> Butanoyl-CoA + Acetyl-CoA. Acetyl-CoA + Butanoyl-CoA <=> CoA + 3-Oxohexanoyl-CoA (R01177, EC 2.3.1.9). Catalysed by acetyl-CoA C-acetyltransferase: HG718_06965, HG718_07850, HG718_08485, HG718_11115, HG718_11260, HG718_15295.
(25) Butanoyl-CoA <=> Crotonoyl-CoA. Butanoyl-CoA + FAD <=> FADH2 + Crotonoyl-CoA (R01175, EC 1.3.8.1, 1.3.8.7). Catalysed by butyryl-CoA dehydrogenase: HG718_15385; acyl-CoA dehydrogenase: HG718_00880, HG718_04710, HG718_07185, HG718_08985, HG718_10405, HG718_10865, HG718_11160, HG718_11595.
(26) Crotonoyl-CoA <=> (S)-3-Hydroxybutanoyl-CoA. (S)-3-Hydroxybutanoyl-CoA <=> Crotonoyl-CoA + H2O (R03026, EC 4.2.1.17). Catalysed by enoyl-CoA hydratase: HG718_12975; 3-hydroxyacyl-CoA dehydrogenase / enoyl-CoA hydratase / 3-hydroxybutyryl-CoA epimerase: HG718_11255.
(27) (S)-3-Hydroxybutanoyl-CoA <=> Acetoacetyl-CoA. (S)-3-Hydroxybutanoyl-CoA + NAD+ <=> Acetoacetyl-CoA + NADH + H+ (R01975, EC 1.1.1.35). Catalysed by 3-hydroxyacyl-CoA dehydrogenase / enoyl-CoA hydratase / 3-hydroxybutyryl-CoA epimerase: HG718_11255; 3-hydroxyacyl-CoA dehydrogenase: HG718_01385.
(28) Acetoacetyl-CoA <=> Acetyl-CoA. 2 Acetyl-CoA <=> CoA + Acetoacetyl-CoA (R00238, EC 2.3.1.9). Catalysed by acetyl-CoA C-acetyltransferase: HG718_06965, HG718_07850, HG718_08485, HG718_11115, HG718_11260, HG718_15295.

[Fatty acid biosynthesis, initiation (module M00082, complete in this genome)]
(1) Acetyl-CoA => Malonyl-CoA. ATP + Acetyl-CoA + HCO3- <=> ADP + Orthophosphate + Malonyl-CoA (R00742, EC 6.4.1.2). Catalysed by acetyl-CoA carboxylase, biotin carboxylase subunit: accC (HG718_08095); acetyl-CoA carboxylase carboxyl transferase subunit alpha: HG718_00985; acetyl-CoA carboxylase carboxyl transferase subunit beta: HG718_12025; acetyl-CoA carboxylase biotin carboxyl carrier protein: HG718_06260, accB (HG718_08090).
(2) Malonyl-CoA => Malonyl-[acyl-carrier protein]. Malonyl-CoA + Acyl-carrier protein <=> CoA + Malonyl-[acyl-carrier protein] (R01626, EC 2.3.1.39). Catalysed by [acyl-carrier-protein] S-malonyltransferase: fabD (HG718_08275).
(3) From the substrate of step 1: Acetyl-CoA => Acetyl-[acyl-carrier protein]. Reaction R01624. No gene is listed for this step.
(4) Acetyl-[acyl-carrier protein] + Malonyl-[acyl-carrier protein] => Acetoacetyl-[acp]. Reaction R04355 (fabB, fabF), as in step 1 of module M00083.
- Alternative to steps 3-4: Acetyl-CoA + Malonyl-[acyl-carrier protein] => Acetoacetyl-[acp]. Acetyl-CoA + Malonyl-[acyl-carrier protein] <=> Acetoacetyl-[acp] + CoA + CO2 (R10707, EC 2.3.1.180). Catalysed by 3-oxoacyl-[acyl-carrier-protein] synthase III: HG718_05930.

[Further reactions]
- Hexadecanoyl-[acp] => 3-Oxostearoyl-[acp]. Hexadecanoyl-[acp] + Malonyl-[acyl-carrier protein] <=> 3-Oxostearoyl-[acp] + Acyl-carrier protein + CO2 (R07762, EC 2.3.1.179, 2.3.1.41). Catalysed by 3-oxoacyl-[acyl-carrier-protein] synthase I: fabB; 3-oxoacyl-[acyl-carrier-protein] synthase II: fabF.
- 3-Oxostearoyl-[acp] => (3R)-3-Hydroxyoctadecanoyl-[acyl-carrier protein]. 3-Oxostearoyl-[acp] + NADPH + H+ <=> (3R)-3-Hydroxyoctadecanoyl-[acyl-carrier protein] + NADP+ (R07763, EC 1.1.1.100). Catalysed by 3-oxoacyl-[acyl-carrier protein] reductase: HG718_04335, fabG, HG718_08995, HG718_10890, HG718_12205.
- (3R)-3-Hydroxyoctadecanoyl-[acyl-carrier protein] => (2E)-Octadecenoyl-[acp]. (3R)-3-Hydroxyoctadecanoyl-[acyl-carrier protein] <=> (2E)-Octadecenoyl-[acp] + H2O (R07764, EC 2.3.1.-, 4.2.1.-). Catalysed by 3-hydroxyacyl-[acyl-carrier-protein] dehydratase: fabZ.
- (2E)-Octadecenoyl-[acp] => Octadecanoyl-[acyl-carrier protein]. (2E)-Octadecenoyl-[acp] + NADH + H+ <=> Octadecanoyl-[acyl-carrier protein] + NAD+ (R07765, EC 1.3.1.9). Catalysed by enoyl-[acyl-carrier protein] reductase I: fabI; enoyl-[acyl-carrier protein] reductase II: HG718_10615.

[Modules complete in this genome]
- Fatty acid biosynthesis, initiation (M00082)
- Fatty acid biosynthesis, elongation (M00083)
- beta-Oxidation (M00087)
